One subsystem of AGORA2 Enterococcus sp GMD5E, a genome-scale metabolic model of Enterococcus sp GMD5E, version 2.01: 11 reactions and 12 genes.

1. adenylsuccinate lyase, EC 4.3.2.2
   N6-(1,2-Dicarboxyethyl)-AMP ⇌ AMP + Fumarate  (cytosol)
   Genes: GMD5E_RS14905
   Rhea 16856; KEGG R01083; MetaNetX MNXR95493

2. adenylosuccinate lyase, EC 4.3.2.2
   (S)-2-[5-Amino-1-(5-phospho-D-ribosyl)imidazole-4-carboxamido]succinate ⇌ 5-Amino-1-(5-Phospho-D-ribosyl)imidazole-4-carboxamide + Fumarate  (cytosol)
   Genes: GMD5E_RS14905
   MetaNetX MNXR95494

3. Phosphoribosylaminoimidazolecarboxamide Formyltransferase, EC 2.1.2.3
   10-Formyltetrahydrofolate + 5-Amino-1-(5-Phospho-D-ribosyl)imidazole-4-carboxamide ⇌ 5-Formamido-1-(5-phospho-D-ribosyl)imidazole-4-carboxamide + 5,6,7,8-Tetrahydrofolate  (cytosol)
   Genes: GMD5E_RS14860 and GMD5E_RS14860
   Rhea 22195; KEGG R04560; MetaNetX MNXR95639

4. IMP Cyclohydrolase, EC 2.1.2.3, 3.5.4.10
   H2O + IMP ⇌ 5-Formamido-1-(5-phospho-D-ribosyl)imidazole-4-carboxamide  (cytosol)
   Genes: GMD5E_RS14860 and GMD5E_RS14860
   Rhea 18448; KEGG R01127; MetaNetX MNXR100783

5. Glutamine Phosphoribosyldiphosphate Amidotransferase, EC 2.4.2.14
   L-glutamine + H2O + 5-Phospho-alpha-D-ribose 1-diphosphate → L-glutamate + Diphosphate + 5-Phospho-beta-D-ribosylamine  (cytosol)
   Genes: GMD5E_RS14875
   Rhea 14908; KEGG R01072; MetaNetX MNXR100287

6. phosphoribosylglycinamide synthetase, EC 6.3.4.13
   ATP + Glycine + 5-Phospho-beta-D-ribosylamine → ADP + N1-(5-Phospho-D-ribosyl)glycinamide + H+ + phosphate  (cytosol)
   Genes: GMD5E_RS14855
   MetaNetX MNXR69784

7. phosphoribosylglycinamide formyltransferase, irreversible, EC 2.1.2.2
   10-Formyltetrahydrofolate + N1-(5-Phospho-D-ribosyl)glycinamide → N2-Formyl-N1-(5-phospho-D-ribosyl)glycinamide + H+ + 5,6,7,8-Tetrahydrofolate  (cytosol)
   Genes: GMD5E_RS14865
   MetaNetX MNXR2551

8. Phosphoribosylformylglycinamidine Synthase, EC 6.3.5.3
   ATP + N2-Formyl-N1-(5-phospho-D-ribosyl)glycinamide + L-glutamine + H2O → ADP + 2-(Formamido)-N1-(5-phospho-D-ribosyl)acetamidine + L-glutamate + H+ + phosphate  (cytosol)
   Genes: GMD5E_RS14890 and GMD5E_RS14885 and GMD5E_RS14880
   MetaNetX MNXR103165

9. phosphoribosylaminoimidazole synthase, EC 6.3.3.1
   ATP + 2-(Formamido)-N1-(5-phospho-D-ribosyl)acetamidine → ADP + 5-amino-1-(5-phospho-D-ribosyl)imidazole + 2 H+ + phosphate  (cytosol)
   Genes: GMD5E_RS14870
   MetaNetX MNXR103157

10. Phosphoribosylaminoimidazole carboxylase, EC 4.1.1.21
   5-amino-1-(5-phospho-D-ribosyl)imidazole + ATP + Bicarbonate → 5-amino-1-(5-phospho-D-ribosyl)imidazole-4-carboxylate + ADP + H+ + phosphate  (cytosol)
   Genes: GMD5E_RS14910 and GMD5E_RS14915
   MetaNetX MNXR79878

11. phosphoribosylaminoimidazolesuccinocarboxamide synthase, EC 6.3.2.6
   5-amino-1-(5-phospho-D-ribosyl)imidazole-4-carboxylate + L-aspartate + ATP → (S)-2-[5-Amino-1-(5-phospho-D-ribosyl)imidazole-4-carboxamido]succinate + ADP + H+ + phosphate  (cytosol)
   Genes: GMD5E_RS14895
   MetaNetX MNXR103158

Subsystem: Purine synthesis